Geobacillus_kaustophilus_HTA426_SEED_model (yw595/SEED): Aromatic amino acid degradation
Organism: Geobacillus kaustophilus HTA426
3 reactions and 3 genes.

- O2 + Homoprotocatechuate → H+ + 5-Carboxymethyl-2-hydroxymuconic semialdehyde in the cytosol. 3,4-Dihydroxyphenylacetate:oxygen 2,3-oxidoreductase (decyclizing) (EC 1.13.11.15), encoded by peg.3104.
- H2O + NAD + 5-Carboxymethyl-2-hydroxymuconic semialdehyde ⇌ NADH + 2 H+ + 5-Carboxymethyl-2-hydroxymuconate in the cytosol. 5-carboxymethyl-2-hydroxymuconic-semialdehyde:NAD+ oxidoreductase (EC 1.2.1.45), encoded by peg.3099.
- 5-Carboxymethyl-2-hydroxymuconate ⇌ 5-Carboxy-2-oxohept-3-enedioate in the cytosol. 5-Carboxymethyl-2-hydroxymuconate (EC 5.3.3.10), encoded by peg.3100.